One subsystem of Path2Models BMID000000142393, a genome-scale metabolic model of Actinoplanes sp. (strain ATCC 31044 / CBS 674.73 / SE50/110): 18 reactions and 13 genes.
The model assigns no subsystems; reactions are grouped by the KEGG pathway of their KEGG reaction, so a group may be only a fragment of its pathway. Arrows are two-way because the pipeline did not curate directions.

1. (1R,6R)-6-hydroxy-2-succinylcyclohexa-2,4-diene-1-carboxylate hydrolyase (2-succinylbenzoate-forming), EC 4.2.1.113
   2-succinatobenzoate + H2O <-> (1R,6R)-2-(3-carboxylatopropanoyl)-6-hydroxycyclohexa-2,4-diene-1-carboxylate  (intracellular)
   Genes: ACPL_2332

2. S-adenosyl-L-methionine:3-polyprenylcatechol 1-O-methyltransferase, EC 2.1.1.222
   H(+) + S-adenosyl-L-homocysteine + 2-Polyprenyl-6-methoxyphenol <-> S-adenosyl-L-methionine + 2-Polyprenyl-6-hydroxyphenol  (intracellular)
   Genes: ACPL_8042

3. 2-polyprenylphenol,NADPH:oxygen oxidoreductase (6-hydroxylating)
   H2O + NADP(+) + 2-Polyprenyl-6-hydroxyphenol <-> H(+) + dioxygen + 2-Polyprenylphenol + NADPH  (intracellular)
   Genes: ACPL_4463

4. 4-hydroxy-3-polyprenylbenzoate carboxy-lyase, EC 4.1.1.-
   H(+) + 4-Hydroxy-3-polyprenylbenzoate <-> CO(2) + 2-Polyprenylphenol  (intracellular)
   Genes: ACPL_411 or ACPL_413

5. 3-octaprenyl-4-hydroxybenzoate carboxy-lyase, EC 4.1.1.-
   H(+) + 4-hydroxy-3-octaprenylbenzoate <-> CO(2) + 2-octaprenylphenol  (intracellular)
   Genes: ACPL_411 or ACPL_413

6. R04987, EC 1.14.13.-
   3-(all-trans-octaprenyl)benzene-1,2-diol + H2O + NADP(+) <-> H(+) + 2-octaprenylphenol + dioxygen + NADPH  (intracellular)
   Genes: ACPL_4463

7. 4-Hydroxyphenylpyruvate:oxygen oxidoreductase (hydroxylating,decarboxylating), EC 1.13.11.27
   CO(2) + homogentisate <-> 3-(4-hydroxyphenyl)pyruvate + dioxygen  (intracellular)
   Genes: ACPL_8028

8. L-tyrosine:2-oxoglutarate aminotransferase, EC 2.6.1.1, 2.6.1.5, 2.6.1.57, 2.6.1.9
   2-oxoglutarate + L-tyrosine zwitterion <-> 3-(4-hydroxyphenyl)pyruvate + L-glutamate  (intracellular)
   Genes: ACPL_6083 or ACPL_1304 or ACPL_1780 or ACPL_8030

9. S-adenosyl-L-methionine:3-(all-trans-octaprenyl)benzene-1,2-diol 2-O-methyltransferase, EC 2.1.1.222, 2.1.1.64
   H(+) + 2-methoxy-6-(all-trans-octaprenyl)phenol + S-adenosyl-L-homocysteine <-> S-adenosyl-L-methionine + 3-(all-trans-octaprenyl)benzene-1,2-diol  (intracellular)
   Genes: ACPL_8042

10. R08781, EC 2.1.1.114, 2.1.1.64
   S-adenosyl-L-homocysteine + Ubiquinone <-> S-adenosyl-L-methionine + 2-Polyprenyl-3-methyl-5-hydroxy-6-methoxy-1,4-benzoquinone  (intracellular)
   Genes: ACPL_8042

11. R05614, EC 2.1.1.64
   H(+) + S-adenosyl-L-homocysteine + Ubiquinone-8 <-> S-adenosyl-L-methionine + 5-hydroxy-6-methoxy-3-methyl-2-octaprenyl-1,4-benzoquinone  (intracellular)
   Genes: ACPL_8042

12. R06859, EC 2.1.1.163
   H(+) + Phylloquinone + S-adenosyl-L-homocysteine <-> S-adenosyl-L-methionine + demethylphylloquinone  (intracellular)
   Genes: ACPL_442

13. S-adenosyl-L-methione:demethylmenaquinone methyltransferase, EC 2.1.1.163
   H(+) + S-adenosyl-L-homocysteine + Menaquinone <-> S-adenosyl-L-methionine + 2-Demethylmenaquinone  (intracellular)
   Genes: ACPL_442

14. R08774, EC 2.1.1.201
   S-adenosyl-L-homocysteine + 2-Polyprenyl-3-methyl-6-methoxy-1,4-benzoquinone <-> S-adenosyl-L-methionine + 2-Polyprenyl-6-methoxy-1,4-benzoquinone  (intracellular)
   Genes: ACPL_442

15. methyltransferase, EC 2.1.1.163, 2.1.1.201
   H(+) + S-adenosyl-L-homocysteine + 2-Octaprenyl-3-methyl-6-methoxy-1,4-benzoquinone <-> S-adenosyl-L-methionine + 6-methoxy-2-octaprenyl-1,4-benzoquinone  (intracellular)
   Genes: ACPL_442

16. chorismate hydroxymutase, EC 5.4.4.2, 5.4.99.6
   chorismate(2-) <-> isochorismate(2-)  (intracellular)
   Genes: ACPL_6155

17. Polyisopentenylpyrolinate:4-hydroxybenzoate nonaprenyltransferase, EC 2.5.1.-, 2.5.1.39
   H(+) + diphosphate(3-) + 4-Hydroxy-3-polyprenylbenzoate <-> 4-hydroxybenzoate + all-trans-Polyprenyl diphosphate  (intracellular)
   Genes: ACPL_412

18. all-trans-octaprenyl-diphosphate:4-hydroxybenzoate 3-octaprenyltransferase, EC 2.5.1.-, 2.5.1.39
   4-hydroxybenzoate + all-trans-Octaprenyl diphosphate <-> diphosphate(3-) + 4-hydroxy-3-octaprenylbenzoate  (intracellular)
   Genes: ACPL_412

Subsystem: Ubiquinone and other terpenoid-quinone biosynthesis